AGORA2 Escherichia coli DEC1C: Benzoate degradation
Organism: Escherichia coli DEC1C
3 reactions and 2 genes.

1. 3-oxoadipyl-CoA thiolase (3OXCOAT), EC 2.3.1.174
   CoA + 3-Oxoadipyl-CoA -> Acetyl-CoA + Succinyl-CoA  (cytosol)

2. 1,2-dihydrodihydroxybenzoate dehydrogenase (BZDIOLDH), EC 1.3.1.25
   cis-1,2-dihydroxycyclohexa-3,5-diene-1-carboxylate + NAD+ -> Catechol + CO2 + H+ + NADH  (cytosol)
   Genes: WP_000347657.1

3. benzoylformate carboxy-lyase (BZLFCL)
   Benzoylformate + H+ <-> Benzaldehyde + CO2  (cytosol)
   Genes: BC57_RS14095

Genes: WP_000347657.1, BC57_RS14095